benzoyl-CoA degradation I (aerobic) in an organism or community that the file does not name
Subsystem of R_intestinalis_L182 (cumbof/muODE), a genome-scale metabolic model of an organism or community that the file does not name. It holds 42 reactions and 3 genes.

1. Succinyl-CoA:acetyl-CoA C-acyltransferase, EC 2.3.1.16, 2.3.1.9
   CoA + 3-Oxoadipyl-CoA -> Acetyl-CoA + Succinyl-CoA  (cytosol)
   Genes: LR027880_1_613

2. (S)-3-Hydroxybutanoyl-CoA:NAD+ oxidoreductase, EC 1.1.1.35
   NAD + (S)-3-Hydroxybutyryl-CoA <-> H+ + NADH + Acetoacetyl-CoA  (cytosol)
   Genes: LR027880_1_614

3. 3-Hydroxypropionyl-CoA hydro-lyase, EC 4.2.1.116
   3-Hydroxypropanoyl-CoA <-> H2O + Acrylyl-CoA  (cytosol)
   Genes: LR027880_1_3159

4. 3-Hydroxyisopentyl-CoA hydro-lyase, EC 4.2.1.17
   3-Hydroxyisovaleryl-CoA <-> H2O + H+ + Dimethylacryloyl-CoA  (cytosol)
   Genes: LR027880_1_3159

5. (S)-3-Hydroxydodecanoyl-CoA hydro-lyase, EC 4.2.1.74
   (S)-3-Hydroxydodecanoyl-CoA <-> H2O + (2E)-Dodecenoyl-CoA  (cytosol)
   Genes: LR027880_1_3159

6. (2S,3S)-3-Hydroxy-2-methylbutanoyl-CoA hydro-liase, EC 4.2.1.150
   2-methyl-3-hydroxy-butyryl-CoA <-> H2O + Tiglyl-CoA  (cytosol)
   Genes: LR027880_1_3159

7. Enoyl-CoA-hydratase-1, EC 4.2.1.17
   H2O + H+ + Tiglyl-CoA <-> 3-Hydroxy-2-methyl-butyryl-CoA  (cytosol)
   Genes: LR027880_1_3159

8. (S)-3-Hydroxyisobutyryl-CoA hydro-lyase, EC 4.2.1.150
   H2O + Methacrylyl-CoA <-> (S)-3-Hydroxyisobutyryl-CoA  (cytosol)
   Genes: LR027880_1_3159

9. (S)-3-Hydroxyhexadecanoyl-CoA:NAD+ oxidoreductase, EC 1.1.1.35
   NAD + (S)-3-Hydroxyhexadecanoyl-CoA <-> H+ + NADH + 3-Oxopalmitoyl-CoA  (cytosol)
   Genes: LR027880_1_614

10. (S)-3-Hydroxyhexadecanoyl-CoA hydro-lyase, EC 4.2.1.74
   (S)-3-Hydroxyhexadecanoyl-CoA <-> H2O + (2E)-Hexadecenoyl-CoA  (cytosol)
   Genes: LR027880_1_3159

11. (S)-3-Hydroxydodecanoyl-CoA:NAD+ oxidoreductase, EC 1.1.1.35
   NAD + (S)-3-Hydroxydodecanoyl-CoA <-> H+ + NADH + 3-Oxododecanoyl-CoA  (cytosol)
   Genes: LR027880_1_614

12. (S)-Hydroxydecanoyl-CoA:NAD+ oxidoreductase, EC 1.1.1.35
   NAD + (S)-Hydroxydecanoyl-CoA <-> H+ + NADH + 3-Oxodecanoyl-CoA  (cytosol)
   Genes: LR027880_1_614

13. (S)-Hydroxydecanoyl-CoA hydro-lyase, EC 4.2.1.74
   (S)-Hydroxydecanoyl-CoA <-> H2O + (2E)-Decenoyl-CoA  (cytosol)
   Genes: LR027880_1_3159

14. (S)-Hydroxyoctanoyl-CoA:NAD+ oxidoreductase, EC 1.1.1.35
   NAD + (S)-Hydroxyoctanoyl-CoA <-> H+ + NADH + 3-Oxooctanoyl-CoA  (cytosol)
   Genes: LR027880_1_614

15. (S)-Hydroxyoctanoyl-CoA hydro-lyase, EC 4.2.1.74
   (S)-Hydroxyoctanoyl-CoA <-> H2O + (2E)-Octenoyl-CoA  (cytosol)
   Genes: LR027880_1_3159

16. (S)-Hydroxyhexanoyl-CoA:NAD+ oxidoreductase, EC 1.1.1.35
   NAD + (S)-Hydroxyhexanoyl-CoA <-> H+ + NADH + 3-Oxohexanoyl-CoA  (cytosol)
   Genes: LR027880_1_614

17. (S)-Hydroxyhexanoyl-CoA hydro-lyase, EC 4.2.1.74
   (S)-Hydroxyhexanoyl-CoA <-> H2O + (2E)-Hexenoyl-CoA  (cytosol)
   Genes: LR027880_1_3159

18. 3alpha,7alpha,24-trihydroxy-5beta-cholestanoyl-CoA:NAD+ oxidoreductase, EC 1.1.1.35
   NAD + 3alpha,7alpha,24-Trihydroxy-5beta-cholestanoyl-CoA <-> H+ + NADH + 3alpha,7alpha-Dihydroxy-5beta-24-oxocholestanoyl-CoA  (cytosol)
   Genes: LR027880_1_614

19. 3alpha,7alpha,12alpha,24-tetrahydroxy-5beta-cholestanoyl-CoA:NAD+ oxidoreductase, EC 1.1.1.35
   NAD + 3alpha,7alpha,12alpha,24-Tetrahydroxy-5beta-cholestanoyl-CoA <-> H+ + NADH + 3alpha,7alpha,12alpha-Trihydroxy-5beta-24-oxocholestanoyl-CoA  (cytosol)
   Genes: LR027880_1_614

20. 3alpha,7alpha,12alpha,24-tetrahydroxy-5beta-cholestanoyl-CoA:NAD+ oxidoreductase, EC 1.1.1.35
   NAD + (24R,25R)-3alpha,7alpha,12alpha,24-Tetrahydroxy-5beta-cholestan-26- oyl-CoA <-> H+ + NADH + 3alpha,7alpha,12alpha-Trihydroxy-5beta-24-oxocholestanoyl-CoA  (cytosol)
   Genes: LR027880_1_614

21. (3S)-3-Hydroxyacyl-CoA:NAD+ oxidoreductase, EC 1.1.1.35
   NAD + (Hydroxymethylphenyl)succinyl-CoA <-> H+ + NADH + Benzoylsuccinyl-CoA  (cytosol)
   Genes: LR027880_1_614

22. cis-2-Methyl-5-isopropylhexa-2,5-dienoyl-CoA hydro-lyase, EC 4.2.1.17
   H2O + cis-2-Methyl-5-isopropylhexa-2,5-dienoyl-CoA <-> 3-Hydroxy-2,6-dimethyl-5-methylene-heptanoyl-CoA  (cytosol)
   Genes: LR027880_1_3159

23. trans-2-Methyl-5-isopropylhexa-2,5-dienoyl-CoA hydro-lyase, EC 4.2.1.17
   H2O + trans-2-Methyl-5-isopropylhexa-2,5-dienoyl-CoA <-> 3-Hydroxy-2,6-dimethyl-5-methylene-heptanoyl-CoA  (cytosol)
   Genes: LR027880_1_3159

24. (S)-3-hydroxyacyl-CoA:NAD+ oxidoreductase, EC 1.1.1.35
   H+ + NADH + 3-Oxoadipyl-CoA -> NAD + (3S)-3-Hydroxyadipyl-CoA  (cytosol)
   Genes: LR027880_1_614

25. (3S)-3-hydroxyacyl-CoA hydro-lyase, EC 4.2.1.17
   H2O + 5-Carboxy-2-pentenoyl-CoA <-> H+ + (3S)-3-Hydroxyadipyl-CoA  (cytosol)
   Genes: LR027880_1_3159

26. (3S)-3-Hydroxyacyl-CoA:NAD+ oxidoreductase, EC 1.1.1.35
   NAD + (S)-3-Hydroxyacyl-CoA <-> H+ + NADH + 3-Oxoacyl-CoA  (cytosol)
   Genes: LR027880_1_614

27. (3S)-3-Hydroxyacyl-CoA hydro-lyase, EC 4.2.1.74
   (S)-3-Hydroxyacyl-CoA <-> H2O + trans-2-Enoyl-CoA  (cytosol)
   Genes: LR027880_1_3159

28. (3R)-3-Hydroxyacyl-CoA hydro-lyase, EC 4.2.1.17
   (R)-3-Hydroxyacyl-CoA <-> H2O + cis-2,3-Dehydroacyl-CoA  (cytosol)
   Genes: LR027880_1_3159

29. (S)-3-Hydroxytetradecanoyl-CoA:NAD+ oxidoreductase, EC 1.1.1.35
   H+ + NADH + 3-Oxotetradecanoyl-CoA -> NAD + (S)-3-Hydroxytetradecanoyl-CoA  (cytosol)
   Genes: LR027880_1_614

30. (S)-3-Hydroxytetradecanoyl-CoA hydro-lyase, EC 4.2.1.74
   (S)-3-Hydroxytetradecanoyl-CoA <-> H2O + (2E)-Tetradecenoyl-CoA  (cytosol)
   Genes: LR027880_1_3159

31. rxn07679, EC 4.2.1.74
   3-Hydroxy-OPC8-CoA <-> H2O + trans-2-Enoyl-OPC8-CoA  (cytosol)
   Genes: LR027880_1_3159

32. rxn07680, EC 1.1.1.35
   NAD + 3-Hydroxy-OPC8-CoA <-> H+ + NADH + 3-Oxo-OPC8-CoA  (cytosol)
   Genes: LR027880_1_614

33. rxn07683, EC 4.2.1.74
   3-Hydroxy-OPC6-CoA <-> H2O + trans-2-Enoyl-OPC6-CoA  (cytosol)
   Genes: LR027880_1_3159

34. rxn07684, EC 1.1.1.35
   NAD + 3-Hydroxy-OPC6-CoA <-> H+ + NADH + 3-Oxo-OPC6-CoA  (cytosol)
   Genes: LR027880_1_614

35. rxn07687, EC 4.2.1.74
   3-Hydroxy-OPC4-CoA <-> H2O + trans-2-Enoyl-OPC4-CoA  (cytosol)
   Genes: LR027880_1_3159

36. rxn07688, EC 1.1.1.35
   NAD + 3-Hydroxy-OPC4-CoA <-> H+ + NADH + 3-Oxo-OPC4-CoA  (cytosol)
   Genes: LR027880_1_614

37. 3-hydroxy-5-methylhex-4-enoyl-CoA hydro-lyase, EC 4.2.1.17
   H2O + (2E)-5-Methylhexa-2,4-dienoyl-CoA <-> 3-Hydroxy-5-methylhex-4-enoyl-CoA  (cytosol)
   Genes: LR027880_1_3159

38. 3-hydroxy-5-methylhex-4-enoyl-CoA:NAD+ oxidoreductase, EC 1.1.1.35
   NAD + 3-Hydroxy-5-methylhex-4-enoyl-CoA <-> H+ + NADH + 5-Methyl-3-oxo-4-hexenoyl-CoA  (cytosol)
   Genes: LR027880_1_614

39. 3-hydroxyacyl-CoA dehydratase (3-hydroxyoctadecanoyl-CoA), EC 4.2.1.17
   (S)-3-Hydroxyoctadecanoyl-CoA <-> H2O + (2E)-Octadecenoyl-CoA  (cytosol)
   Genes: LR027880_1_3159

40. 3-hydroxyacyl-CoA dehydrogenase (3-oxooctadecanoyl-CoA), EC 1.1.1.35
   NAD + (S)-3-Hydroxyoctadecanoyl-CoA -> H+ + NADH + 3-Oxostearoyl-CoA  (cytosol)
   Genes: LR027880_1_614

41. Enoyl-CoA hydratase, EC 4.2.1.17
   H2O + H+ + Methacrylyl-CoA <-> 3-Hydroxyisobutyryl-CoA  (cytosol)
   Genes: LR027880_1_3159

42. 3-Hydroxy-2-methylpropanoate:NAD+ oxidoreductase, EC 1.1.1.35
   NAD + (2R)-3-hydroxy-2-methylpropanoate <-> H+ + NADH + (2S)-2-methyl-3-oxopropanoate  (cytosol)
   Genes: LR027880_1_614

Genes: LR027880_1_613, LR027880_1_614, LR027880_1_3159